One subsystem of NP_bin_60_pep (JianfengLiu1/Biohydrogen_GEMs_iMeta), a genome-scale metabolic model of an organism or community that the file does not name: 40 reactions and 12 genes.
The model file names no subsystems; reactions are grouped by the subsystem or pathway that their identifiers have in BiGG, VMH, KEGG or MetaCyc, so a group may be only a fragment of its pathway.

1. 1,2 diacylglycerol transport via flipping (periplasm to cytoplasm, n-C16:0)
   1,2-Diacyl-sn-glycerol (dihexadecanoyl, n-C16:0) [periplasm] -> 1,2-Diacyl-sn-glycerol (dihexadecanoyl, n-C16:0) [cytosol]

2. 1,2 diacylglycerol transport via flipping (periplasm to cytoplasm, n-C18:1)
   1,2-Diacyl-sn-glycerol (dioctadec-11-enoyl, n-C18:1) [periplasm] -> 1,2-Diacyl-sn-glycerol (dioctadec-11-enoyl, n-C18:1) [cytosol]

3. 2-Acyl-sn-glycero-3-phosphoethanolamine (n-C12:0) transporter via facilitated diffusion (periplasm)
   2-Acyl-sn-glycero-3-phosphoethanolamine (n-C12:0) [periplasm] -> 2-Acyl-sn-glycero-3-phosphoethanolamine (n-C12:0) [cytosol]

4. 2-Acyl-sn-glycero-3-phosphoglycerol (n-C14:0) transporter via facilitated diffusion (periplasm)
   2-Acyl-sn-glycero-3-phosphoglycerol (n-C14:0) [periplasm] -> 2-Acyl-sn-glycero-3-phosphoglycerol (n-C14:0) [cytosol]

5. 2-Acyl-sn-glycero-3-phosphoglycerol (n-C16:0) transporter via facilitated diffusion (periplasm)
   2-Acyl-sn-glycero-3-phosphoglycerol (n-C16:0) [periplasm] -> 2-Acyl-sn-glycero-3-phosphoglycerol (n-C16:0) [cytosol]

6. D-alanyl-D-alanine (DalaDala) transport via ABC system (periplasm)
   D-Alanyl-D-alanine [periplasm] + ATP [cytosol] + H2O [cytosol] -> ADP [cytosol] + D-Alanyl-D-alanine [cytosol] + H+ [cytosol] + Phosphate [cytosol]

7. L-aspartate transport in via proton symport (periplasm)
   L-Aspartate [periplasm] + H+ [periplasm] -> L-Aspartate [cytosol] + H+ [cytosol]
   Genes: NP_bin_60_GM000418

8. Cadmium (Cd+2) transport out via proton antiport (periplasm)
   Cadmium [cytosol] + H+ [periplasm] + Potassium [periplasm] -> Cadmium [periplasm] + H+ [cytosol] + Potassium [cytosol]
   Genes: NP_bin_60_GM000039 and NP_bin_60_GM001783

9. Chloramphenicol transport via diffusion  periplasm to cytosol
   Chloramphenicol [periplasm] -> Chloramphenicol [cytosol]

10. Cobalt transport out via proton antiporter (periplasm)
   Co2+ [cytosol] + H+ [periplasm] + Potassium [periplasm] -> Co2+ [periplasm] + H+ [cytosol] + Potassium [cytosol]
   Genes: NP_bin_60_GM000039 and NP_bin_60_GM001783

11. Cytidine transport in via proton symport (periplasm)
   Cytidine [periplasm] + H+ [periplasm] -> Cytidine [cytosol] + H+ [cytosol]

12. Co transport via diffusion (periplasm to cytosol)
   Carbon monoxide [periplasm] <-> Carbon monoxide [cytosol]
   Genes: none (spontaneous)

13. D-alanine transport in via proton symport (periplasm)
   D-Alanine [periplasm] + H+ [periplasm] -> D-Alanine [cytosol] + H+ [cytosol]

14. Formaldehyde transport via diffusion (periplasm)
   Formaldehyde [periplasm] <-> Formaldehyde [cytosol]
   Genes: none (spontaneous)

15. L-glutamine transport via ABC system (periplasm), EC 3.6.3.21
   ATP [cytosol] + L-Glutamine [periplasm] + H2O [cytosol] -> ADP [cytosol] + L-Glutamine [cytosol] + H+ [cytosol] + Phosphate [cytosol]
   Genes: NP_bin_60_GM000299

16. Glutarate reversible transport via symport  periplasm
   Glutarate [periplasm] + H+ [periplasm] -> Glutarate [cytosol] + H+ [cytosol]

17. L-glutamate transport via proton symport, reversible (periplasm)
   L-Glutamate [periplasm] + H+ [periplasm] -> L-Glutamate [cytosol] + H+ [cytosol]
   Genes: NP_bin_60_GM000418

18. Glycine betaine transport via proton antiport (periplasm)
   Glycine betaine [cytosol] + H+ [periplasm] -> Glycine betaine [periplasm] + H+ [cytosol]

19. Glycerol transport via channel (periplasm)
   Glycerol [cytosol] <-> Glycerol [periplasm]
   Genes: none (spontaneous)

20. H2O transport via diffusion (periplasm)
   H2O [periplasm] <-> H2O [cytosol]
   Genes: none (spontaneous)

21. Na+/myo-inositol symporter (periplasm)
   Myo-Inositol [periplasm] + Sodium [periplasm] -> Myo-Inositol [cytosol] + Sodium [cytosol]
   Genes: NP_bin_60_GM000396

22. L-alanyl-L-glutamate transport in via proton symport (periplasm)
   L-alanine-L-glutamate [periplasm] + H+ [periplasm] -> L-alanine-L-glutamate [cytosol] + H+ [cytosol]
   Genes: NP_bin_60_GM001470

23. Magnesium transport in via proton symport (periplasm)
   H+ [periplasm] + Magnesium [periplasm] -> H+ [cytosol] + Magnesium [cytosol]
   Genes: NP_bin_60_GM000641

24. Ammonia transport out via proton antiport
   H+ [periplasm] + Ammonium [cytosol] -> H+ [cytosol] + Ammonium [periplasm]
   Genes: NP_bin_60_GM000801

25. Nickel transport out via antiport (periplasm)
   H+ [periplasm] + Potassium [periplasm] + Nickel [cytosol] -> H+ [cytosol] + Potassium [cytosol] + Nickel [periplasm]
   Genes: NP_bin_60_GM000039 and NP_bin_60_GM001783

26. Phosphatidate transport via ABC system (n-C16:0, periplasm)
   ATP [cytosol] + H2O [cytosol] + 1,2-dihexadecanoyl-sn-glycerol 3-phosphate [cytosol] -> ADP [cytosol] + H+ [cytosol] + 1,2-dihexadecanoyl-sn-glycerol 3-phosphate [periplasm] + Phosphate [cytosol]
   Genes: NP_bin_60_GM000045 or NP_bin_60_GM000762

27. Phosphatidate transport via ABC system (n-C18:1, periplasm)
   ATP [cytosol] + H2O [cytosol] + 1,2-dioctadec-11-enoyl-sn-glycerol 3-phosphate [cytosol] -> ADP [cytosol] + H+ [cytosol] + 1,2-dioctadec-11-enoyl-sn-glycerol 3-phosphate [periplasm] + Phosphate [cytosol]
   Genes: NP_bin_60_GM000045 or NP_bin_60_GM000762

28. Phosphatidylethanolamine transport via ABC system (n-C12:0, periplasm)
   ATP [cytosol] + H2O [cytosol] + Phosphatidylethanolamine (didodecanoyl, n-C12:0) [cytosol] -> ADP [cytosol] + H+ [cytosol] + Phosphatidylethanolamine (didodecanoyl, n-C12:0) [periplasm] + Phosphate [cytosol]
   Genes: NP_bin_60_GM000045 or NP_bin_60_GM000762

29. Phosphatidylglycerol transport via ABC system (n-C14:0, periplasm)
   ATP [cytosol] + H2O [cytosol] + Phosphatidylglycerol (ditetradecanoyl, n-C14:0) [cytosol] -> ADP [cytosol] + H+ [cytosol] + Phosphatidylglycerol (ditetradecanoyl, n-C14:0) [periplasm] + Phosphate [cytosol]
   Genes: NP_bin_60_GM000045 or NP_bin_60_GM000762

30. Phosphatidylglycerol transport via ABC system (n-C16:0, periplasm)
   ATP [cytosol] + H2O [cytosol] + Phosphatidylglycerol (dihexadecanoyl, n-C16:0) [cytosol] -> ADP [cytosol] + H+ [cytosol] + Phosphatidylglycerol (dihexadecanoyl, n-C16:0) [periplasm] + Phosphate [cytosol]
   Genes: NP_bin_60_GM000045 or NP_bin_60_GM000762

31. Phosphatidylglycerophosphate transport via ABC system (n-C16:0, periplasm)
   ATP [cytosol] + H2O [cytosol] + Phosphatidylglycerophosphate (dihexadecanoyl, n-C16:0) [cytosol] -> ADP [cytosol] + H+ [cytosol] + Phosphatidylglycerophosphate (dihexadecanoyl, n-C16:0) [periplasm] + Phosphate [cytosol]
   Genes: NP_bin_60_GM000045 or NP_bin_60_GM000762

32. Phosphatidylglycerophosphate transport via ABC system (n-C18:1, periplasm)
   ATP [cytosol] + H2O [cytosol] + Phosphatidylglycerophosphate (dioctadec-11-enoyl, n-C18:1) [cytosol] -> ADP [cytosol] + H+ [cytosol] + Phosphatidylglycerophosphate (dioctadec-11-enoyl, n-C18:1) [periplasm] + Phosphate [cytosol]
   Genes: NP_bin_60_GM000045 or NP_bin_60_GM000762

33. Phosphate transport in via three Na+ symporter (periplasm)
   3 Sodium [periplasm] + Phosphate [periplasm] -> 3 Sodium [cytosol] + Phosphate [cytosol]

34. Inorganic diphosphatase (one proton translocation) (periplasm), EC 3.6.1.1
   H2O [cytosol] + Diphosphate [cytosol] -> H+ [periplasm] + 2 Phosphate [cytosol]
   Genes: NP_bin_60_GM001400

35. L-Prolinylglycine (Pro-Gly) transport via ABC system (periplasm)
   ATP [cytosol] + H2O [cytosol] + L-Prolinylglycine [periplasm] -> ADP [cytosol] + H+ [cytosol] + Phosphate [cytosol] + L-Prolinylglycine [cytosol]

36. Pseudouridine transport via permease
   Pseudouridine [periplasm] -> Pseudouridine [cytosol]
   Genes: NP_bin_60_GM000138

37. Tetracycline transport
   H+ [periplasm] + Tetracycline [periplasm] -> H+ [cytosol] + Tetracycline [cytosol]

38. Zinc transport out via antiport (periplasm)
   H+ [periplasm] + Potassium [periplasm] + Zinc [cytosol] -> H+ [cytosol] + Potassium [cytosol] + Zinc [periplasm]
   Genes: NP_bin_60_GM000039 and NP_bin_60_GM001783

39. Iron (II) transport via ABC system (GTP) (periplasm)
   Fe2+ [periplasm] + GTP [cytosol] + H2O [cytosol] -> Fe2+ [cytosol] + GDP [cytosol] + H+ [cytosol] + Phosphate [cytosol]

40. Iron(II) transport out via antiport (periplasm)
   Fe2+ [cytosol] + H+ [periplasm] + Potassium [periplasm] -> Fe2+ [periplasm] + H+ [cytosol] + Potassium [cytosol]
   Genes: NP_bin_60_GM000039 and NP_bin_60_GM001783

Genes: NP_bin_60_GM000418, NP_bin_60_GM000039, NP_bin_60_GM001783, NP_bin_60_GM000299, NP_bin_60_GM000396, NP_bin_60_GM001470, NP_bin_60_GM000641, NP_bin_60_GM000801, NP_bin_60_GM000045, NP_bin_60_GM000762, NP_bin_60_GM001400, NP_bin_60_GM000138

Subsystem: Transport, Inner Membrane